A KEGG organism pathway
Organism: Propioniciclava sp. MC1595 (Prokaryotes > Bacteria > Actinomycetota > Propioniciclava) (part 2 of 2)
The steps and any description are KEGG's general ones. This genome's genes are matched to them by orthology.

Further reactions:
D-Galactonate <=> 2-Dehydro-3-deoxy-D-galactonate. D-Galactonate <=> 2-Dehydro-3-deoxy-D-galactonate + H2O (R03033, EC 4.2.1.6). Catalysed by galactonate dehydratase: dgoD (J4N02_04140).
L-Aspartate <=> 4-Phospho-L-aspartate. ATP + L-Aspartate <=> ADP + 4-Phospho-L-aspartate (R00480, EC 2.7.2.4). Catalysed by aspartate kinase: J4N02_14635.
4-Phospho-L-aspartate <=> L-Aspartate 4-semialdehyde. L-Aspartate 4-semialdehyde + Orthophosphate + NADP+ <=> 4-Phospho-L-aspartate + NADPH + H+ (R02291, EC 1.2.1.11). Catalysed by aspartate-semialdehyde dehydrogenase: J4N02_14140.
D-Galacturonate <=> D-Tagaturonate (R01983, EC 5.3.1.12). Catalysed by glucuronate isomerase: uxaC (J4N02_10720).
D-Fructose 6-phosphate <=> D-Fructose 1,6-bisphosphate. ATP + D-Fructose 6-phosphate <=> ADP + D-Fructose 1,6-bisphosphate (R00756, EC 2.7.1.11). Catalysed by 6-phosphofructokinase 1: J4N02_05305; 6-phosphofructokinase 2: J4N02_12900, J4N02_15035.
(Z)-But-2-ene-1,2,3-tricarboxylate <=> (2S,3R)-3-Hydroxybutane-1,2,3-tricarboxylate. (2S,3R)-3-Hydroxybutane-1,2,3-tricarboxylate <=> (Z)-But-2-ene-1,2,3-tricarboxylate + H2O (R04425, EC 4.2.1.99). Catalysed by aconitate hydratase A / 2-methylisocitrate dehydratase: acnA.
Acetaldehyde <=> Acetate. Acetaldehyde + NAD+ + H2O <=> Acetate + NADH + H+ (R00710, EC 1.2.1.3). Catalysed by aldehyde dehydrogenase (NAD+): J4N02_12905.
Acetaldehyde <=> Acetate. Acetaldehyde + NADP+ + H2O <=> Acetate + NADPH + H+ (R00711, EC 1.2.1.-). Catalysed by aldehyde dehydrogenase: J4N02_06005.
Succinate <=> Succinyl-CoA. Succinyl-CoA + Acetate <=> Acetyl-CoA + Succinate (R10343, EC 2.8.3.18). Catalysed by succinyl-CoA:acetate CoA-transferase: J4N02_03885.
(S)-Malate <=> Glyoxylate. (S)-Malate + CoA <=> Acetyl-CoA + H2O + Glyoxylate (R00472, EC 2.3.3.9). Catalysed by malate synthase: J4N02_12535.
Pyruvate <=> Phosphoenolpyruvate. ATP + Pyruvate <=> ADP + Phosphoenolpyruvate (R00200, EC 2.7.1.40). Catalysed by pyruvate kinase: J4N02_02695, pyk (J4N02_05675).
Pyruvate <=> Acetyl-CoA. Pyruvate + CoA + NAD+ <=> Acetyl-CoA + CO2 + NADH + H+ (R00209, EC 1.2.1.104). Catalysed by pyruvate dehydrogenase E1 component: aceE (J4N02_09605); dihydrolipoyl dehydrogenase: lpdA (J4N02_08155); pyruvate dehydrogenase E2 component (dihydrolipoyllysine-residue acetyltransferase): sucB (J4N02_05315).
Succinate semialdehyde <=> Succinate. Succinate semialdehyde + NAD+ + H2O <=> Succinate + NADH + H+ (R00713, EC 1.2.1.16). Catalysed by succinate-semialdehyde dehydrogenase / glutarate-semialdehyde dehydrogenase: J4N02_12910, J4N02_14000.
Succinate semialdehyde <=> Succinate. Succinate semialdehyde + NADP+ + H2O <=> Succinate + NADPH + H+ (R00714, EC 1.2.1.16, 1.2.1.79). Catalysed by succinate-semialdehyde dehydrogenase / glutarate-semialdehyde dehydrogenase: J4N02_12910, J4N02_14000.
Oxaloacetate <=> Phosphoenolpyruvate. GTP + Oxaloacetate <=> GDP + Phosphoenolpyruvate + CO2 (R00431, EC 4.1.1.32). Catalysed by phosphoenolpyruvate carboxykinase (GTP): J4N02_01715.
Oxaloacetate <=> Phosphoenolpyruvate. ITP + Oxaloacetate <=> IDP + Phosphoenolpyruvate + CO2 (R00726, EC 4.1.1.32). Catalysed by phosphoenolpyruvate carboxykinase (GTP): J4N02_01715.
L-Glutamate <=> L-Glutamine. 2 L-Glutamate + NADP+ <=> L-Glutamine + 2-Oxoglutarate + NADPH + H+ (R00114, EC 1.4.1.13). Catalysed by glutamate synthase (NADPH) large chain: gltB; glutamate synthase (NADPH) small chain: J4N02_08875.
L-Glutamate <=> 2-Oxoglutarate. L-Glutamate + NAD+ + H2O <=> 2-Oxoglutarate + Ammonia + NADH + H+ (R00243, EC 1.4.1.2). Catalysed by glutamate dehydrogenase: J4N02_09460.
2-Oxoglutarate <=> Succinyl-CoA. 2-Oxoglutarate + CoA + NAD+ <=> Succinyl-CoA + CO2 + NADH + H+ (R08549, EC 1.2.1.105). Catalysed by dihydrolipoyl dehydrogenase: lpdA; multifunctional 2-oxoglutarate metabolism enzyme: J4N02_09220.
L-Glutamate <=> L-Glutamyl-tRNA(Glu). tRNA(Glu) + L-Glutamate + ATP <=> L-Glutamyl-tRNA(Glu) + Diphosphate + AMP (R05578, EC 6.1.1.17). Catalysed by glutamyl-tRNA synthetase: J4N02_12275.
L-Glutamyl-tRNA(Glu) <=> (S)-4-Amino-5-oxopentanoate. L-Glutamyl-tRNA(Glu) + NADPH + H+ <=> (S)-4-Amino-5-oxopentanoate + tRNA(Glu) + NADP+ (R04109, EC 1.2.1.70). Catalysed by glutamyl-tRNA reductase: J4N02_04635.
(S)-4-Amino-5-oxopentanoate <=> 5-Aminolevulinate. 5-Aminolevulinate <=> (S)-4-Amino-5-oxopentanoate (R02272, EC 5.4.3.8). Catalysed by glutamate-1-semialdehyde 2,1-aminomutase: hemL (J4N02_04605).
5-Aminolevulinate <=> Porphobilinogen. 2 5-Aminolevulinate <=> Porphobilinogen + 2 H2O (R00036, EC 4.2.1.24). Catalysed by porphobilinogen synthase: hemB (J4N02_04615).
Porphobilinogen <=> Hydroxymethylbilane. 4 Porphobilinogen + H2O <=> Hydroxymethylbilane + 4 Ammonia (R00084, EC 2.5.1.61). Catalysed by hydroxymethylbilane synthase: hemC (J4N02_04620).
Uroporphyrinogen III <=> Precorrin 2. 2 S-Adenosyl-L-methionine + Uroporphyrinogen III <=> 2 S-Adenosyl-L-homocysteine + Precorrin 2 (R03194, EC 2.1.1.107). Catalysed by uroporphyrin-III C-methyltransferase: cobA (J4N02_10895).
Isocitrate <=> Glyoxylate. Isocitrate <=> Succinate + Glyoxylate (R00479, EC 4.1.3.1). Catalysed by isocitrate/methylisocitrate lyase: aceA (J4N02_12530).
3-Phospho-D-glycerate <=> 3-Phosphonooxypyruvate. 3-Phospho-D-glycerate + NAD+ <=> 3-Phosphonooxypyruvate + NADH + H+ (R01513, EC 1.1.1.95). Catalysed by D-3-phosphoglycerate dehydrogenase / 2-oxoglutarate reductase: serA (J4N02_09290), J4N02_12220.
D-Fructose 6-phosphate <=> D-Erythrose 4-phosphate. D-Fructose 6-phosphate + Orthophosphate <=> Acetyl phosphate + D-Erythrose 4-phosphate + H2O (R00761, EC 4.1.2.22). Catalysed by xylulose-5-phosphate/fructose-6-phosphate phosphoketolase: J4N02_13200.
D-Fructose 6-phosphate <=> D-Fructose 1,6-bisphosphate. Diphosphate + D-Fructose 6-phosphate <=> Orthophosphate + D-Fructose 1,6-bisphosphate (R00764, EC 2.7.1.90). Catalysed by diphosphate-dependent phosphofructokinase: J4N02_08000.
D-Ribose 5-phosphate <=> 5-Phospho-alpha-D-ribose 1-diphosphate. ATP + D-Ribose 5-phosphate <=> AMP + 5-Phospho-alpha-D-ribose 1-diphosphate (R01049, EC 2.7.6.1). Catalysed by ribose-phosphate pyrophosphokinase: J4N02_13065, J4N02_13730.
Glutaconyl-1-CoA <=> Crotonoyl-CoA. Glutaconyl-1-CoA <=> Crotonoyl-CoA + CO2 (R03028, EC 1.3.8.6, 7.2.4.5). Catalysed by carboxybiotin decarboxylase: J4N02_05995; glutaconyl-CoA/methylmalonyl-CoA decarboxylase subunit gamma: J4N02_05990; glutaconyl-CoA/methylmalonyl-CoA decarboxylase subunit delta: J4N02_05985.
L-Serine <=> O-Acetyl-L-serine. L-Serine + Acetyl-CoA <=> O-Acetyl-L-serine + CoA (R00586, EC 2.3.1.30). Catalysed by serine O-acetyltransferase: cysE (J4N02_11785), cysE (J4N02_15590).
Hydrogen sulfide + O-Acetyl-L-serine <=> Acetate + L-Cysteine. O-Acetyl-L-serine + Hydrogen sulfide <=> L-Cysteine + Acetate (R00897, EC 2.5.1.47). Catalysed by cysteine synthase: cysK (J4N02_11780), cysK (J4N02_15240).
L-Serine <=> 5,10-Methylenetetrahydromethanopterin. L-Serine + 5,6,7,8-Tetrahydromethanopterin <=> 5,10-Methylenetetrahydromethanopterin + Glycine + H2O (R09099, EC 2.1.2.1). Catalysed by glycine hydroxymethyltransferase: J4N02_13695.
2-Phospho-D-glycerate <=> 3-Phospho-D-glycerate (R01518, EC 5.4.2.11). Catalysed by 2,3-bisphosphoglycerate-dependent phosphoglycerate mutase: J4N02_08675, J4N02_13750.
alpha-D-Glucose 6-phosphate <=> beta-D-Fructose 6-phosphate (R02740, EC 5.3.1.9). Catalysed by glucose-6-phosphate isomerase: pgi.
Maleylpyruvate <=> 3-Fumarylpyruvate (R03868, EC 5.2.1.4). Catalysed by maleylpyruvate isomerase: J4N02_05785.
D-Gluconic acid <=> 6-Phospho-D-gluconate. ATP + D-Gluconic acid <=> ADP + 6-Phospho-D-gluconate (R01737, EC 2.7.1.12). Catalysed by gluconokinase: J4N02_01225.
L-Aspartate 4-semialdehyde <=> (2S,4S)-4-Hydroxy-2,3,4,5-tetrahydrodipicolinate. L-Aspartate 4-semialdehyde + Pyruvate <=> (2S,4S)-4-Hydroxy-2,3,4,5-tetrahydrodipicolinate + H2O (R10147, EC 4.3.3.7). Catalysed by 4-hydroxy-tetrahydrodipicolinate synthase: J4N02_01065, dapA (J4N02_04970).
3-Hydroxypimeloyl-CoA <=> 3-Oxopimeloyl-CoA. 3-Hydroxypimeloyl-CoA + NAD+ <=> 3-Oxopimeloyl-CoA + NADH + H+ (R05305, EC 1.1.1.35). Catalysed by 3-hydroxyacyl-CoA dehydrogenase: J4N02_00510.
Urea <=> HCO3- + Ammonia. Urea + 2 H2O <=> HCO3- + 2 Ammonia (R13420, EC 3.5.1.5). Catalysed by urease subunit alpha: ureC (J4N02_00140); urease subunit gamma/beta: J4N02_00135.
Ammonia <=> L-Glutamine. ATP + L-Glutamate + Ammonia <=> ADP + Orthophosphate + L-Glutamine (R00253, EC 6.3.1.2). Catalysed by glutamine synthetase: J4N02_05075, glnA (J4N02_05140).
Acrylic acid <=> Acrylamide. Acrylic acid + Ammonia <=> Acrylamide + H2O (R05551, EC 3.5.1.4). Catalysed by amidase: J4N02_12540.
O-Succinyl-L-homoserine + Hydrogen sulfide <=> L-Homocysteine + Succinate (R01288, EC 2.5.1.48). Catalysed by cystathionine gamma-synthase: J4N02_02585, metB (J4N02_12875).
Hydrogen sulfide <=> Polysulfide. n Hydrogen sulfide + n Quinone <=> Polysulfide + n Hydroquinone (R10152, EC 1.8.5.4). Catalysed by sulfide:quinone oxidoreductase: J4N02_06590, J4N02_15935.
Thiosulfate <=> Sulfite. Thiosulfate + Cyanide ion <=> Sulfite + Thiocyanate (R01931, EC 2.8.1.1). Catalysed by thiosulfate/3-mercaptopyruvate sulfurtransferase: J4N02_05130; thiosulfate sulfurtransferase: J4N02_04650.
D-Glucose 1-phosphate <=> UDP-glucose. UTP + D-Glucose 1-phosphate <=> Diphosphate + UDP-glucose (R00289, EC 2.7.7.9). Catalysed by UTP--glucose-1-phosphate uridylyltransferase: J4N02_13335.
UDP-glucose <=> UDP-glucuronate. UDP-glucose + H2O + 2 NAD+ <=> UDP-glucuronate + 2 NADH + 2 H+ (R00286, EC 1.1.1.22). Catalysed by UDPglucose 6-dehydrogenase: J4N02_15455.
O-Phospho-L-serine <=> L-Serine. O-Phospho-L-serine + H2O <=> L-Serine + Orthophosphate (R00582, EC 3.1.3.3). Catalysed by phosphoserine phosphatase: serB (J4N02_16035); phosphoserine / homoserine phosphotransferase: thrH (J4N02_09195).
D-Fructose 1-phosphate <=> Glycerone phosphate. D-Fructose 1-phosphate <=> Glycerone phosphate + D-Glyceraldehyde (R02568, EC 4.1.2.13). Catalysed by fructose-bisphosphate aldolase, class II: fbaA.
beta-D-Glucose <=> beta-D-Glucose 6-phosphate. ATP + beta-D-Glucose <=> ADP + beta-D-Glucose 6-phosphate (R01600, EC 2.7.1.2). Catalysed by glucokinase: J4N02_01060.
beta-D-Glucose <=> beta-D-Glucose 6-phosphate. Polyphosphate + beta-D-Glucose <=> Polyphosphate + beta-D-Glucose 6-phosphate (R02187, EC 2.7.1.63). Catalysed by polyphosphate glucokinase: J4N02_03830.
alpha-D-Glucose <=> alpha-D-Glucose 6-phosphate. ATP + alpha-D-Glucose <=> ADP + alpha-D-Glucose 6-phosphate (R01786, EC 2.7.1.2). Catalysed by glucokinase: J4N02_01060.
alpha-D-Glucose <=> alpha-D-Glucose 6-phosphate. Polyphosphate + alpha-D-Glucose <=> Polyphosphate + alpha-D-Glucose 6-phosphate (R02189, EC 2.7.1.63). Catalysed by polyphosphate glucokinase: J4N02_03830.
D-Glucose 1-phosphate <=> alpha-D-Glucose 6-phosphate (R00959, EC 5.4.2.2). Catalysed by phosphoglucomutase: J4N02_09045.
Benzoyl phosphate <=> Benzoate. Benzoyl phosphate + H2O <=> Benzoate + Orthophosphate (R01421, EC 3.6.1.7). Catalysed by acylphosphatase: J4N02_12885.
D-Glucuronate <=> D-Fructuronate (R01482, EC 5.3.1.12). Catalysed by glucuronate isomerase: uxaC.
Pyridoxamine <=> Pyridoxal. Pyridoxamine + H2O + Oxygen <=> Pyridoxal + Ammonia + Hydrogen peroxide (R01710, EC 1.4.3.5). Catalysed by pyridoxamine 5'-phosphate oxidase: pdxH (J4N02_16095).
Pyridoxine <=> Pyridoxal. Pyridoxine + Oxygen <=> Pyridoxal + Hydrogen peroxide (R01711, EC 1.4.3.5). Catalysed by pyridoxamine 5'-phosphate oxidase: pdxH.
L-Homoserine <=> O-Phospho-L-homoserine. ATP + L-Homoserine <=> ADP + O-Phospho-L-homoserine (R01771, EC 2.7.1.39). Catalysed by phosphoserine / homoserine phosphotransferase: thrH.
O-Phospho-L-homoserine <=> L-Threonine. O-Phospho-L-homoserine + H2O <=> L-Threonine + Orthophosphate (R01466, EC 4.2.3.1). Catalysed by threonine synthase: J4N02_12520.
L-Threonine <=> Glycine. L-Threonine <=> Glycine + Acetaldehyde (R00751, EC 4.1.2.48). Catalysed by threonine aldolase: J4N02_05465.
L-Homoserine <=> L-Aspartate 4-semialdehyde. L-Homoserine + NAD+ <=> L-Aspartate 4-semialdehyde + NADH + H+ (R01773, EC 1.1.1.3). Catalysed by homoserine dehydrogenase: J4N02_09200.
L-Homoserine <=> L-Aspartate 4-semialdehyde. L-Homoserine + NADP+ <=> L-Aspartate 4-semialdehyde + NADPH + H+ (R01775, EC 1.1.1.3). Catalysed by homoserine dehydrogenase: J4N02_09200.
L-Homoserine <=> O-Succinyl-L-homoserine. Succinyl-CoA + L-Homoserine <=> CoA + O-Succinyl-L-homoserine (R01777, EC 2.3.1.46). Catalysed by homoserine O-acetyltransferase/O-succinyltransferase: J4N02_08225.
Pectate <=> 4-(4-Deoxy-alpha-D-gluc-4-enuronosyl)-D-galacturonate. Pectate <=> 4-(4-Deoxy-alpha-D-gluc-4-enuronosyl)-D-galacturonate + Pectate (R02361, EC 4.2.2.2). Catalysed by pectate lyase: J4N02_16120.
D-Mannonate <=> D-Fructuronate. D-Mannonate + NAD+ <=> D-Fructuronate + NADH + H+ (R02454, EC 1.1.1.57). Catalysed by fructuronate reductase: J4N02_10705.
N-Succinyl-LL-2,6-diaminoheptanedioate <=> LL-2,6-Diaminoheptanedioate. N-Succinyl-LL-2,6-diaminoheptanedioate + H2O <=> Succinate + LL-2,6-Diaminoheptanedioate (R02734, EC 3.5.1.18). Catalysed by succinyl-diaminopimelate desuccinylase: J4N02_04935.
LL-2,6-Diaminoheptanedioate <=> meso-2,6-Diaminoheptanedioate (R02735, EC 5.1.1.7). Catalysed by diaminopimelate epimerase: J4N02_07575.
meso-2,6-Diaminoheptanedioate <=> L-Lysine. meso-2,6-Diaminoheptanedioate <=> L-Lysine + CO2 (R00451, EC 4.1.1.20). Catalysed by diaminopimelate decarboxylase: J4N02_05210, lysA (J4N02_09205).
D-Fructose <=> D-Fructose 1-phosphate. Protein N(pi)-phospho-L-histidine + D-Fructose <=> Protein histidine + D-Fructose 1-phosphate (R03232, EC 2.7.1.202). Catalysed by fructose PTS system EIIBC or EIIC component: J4N02_15030.
2-Carboxy-2,5-dihydro-5-oxofuran-2-acetate <=> 2-Oxo-2,3-dihydrofuran-5-acetate. 2-Carboxy-2,5-dihydro-5-oxofuran-2-acetate <=> 2-Oxo-2,3-dihydrofuran-5-acetate + CO2 (R03470, EC 4.1.1.44). Catalysed by 3-oxoadipate enol-lactonase / 4-carboxymuconolactone decarboxylase: J4N02_07160.
D-Allose 6-phosphate <=> D-Allulose 6-phosphate (R09030, EC 5.3.1.6). Catalysed by ribose 5-phosphate isomerase B: J4N02_10665.
O-Phospho-L-serine <=> 3-Phosphonooxypyruvate. O-Phospho-L-serine + 2-Oxoglutarate <=> 3-Phosphonooxypyruvate + L-Glutamate (R04173, EC 2.6.1.52). Catalysed by phosphoserine aminotransferase: serC (J4N02_12215).
2,3,4,5-Tetrahydrodipicolinate <=> (2S,4S)-4-Hydroxy-2,3,4,5-tetrahydrodipicolinate. 2,3,4,5-Tetrahydrodipicolinate + NAD+ + H2O <=> (2S,4S)-4-Hydroxy-2,3,4,5-tetrahydrodipicolinate + NADH + H+ (R04198, EC 1.17.1.8). Catalysed by 4-hydroxy-tetrahydrodipicolinate reductase: J4N02_10175.
2,3,4,5-Tetrahydrodipicolinate <=> (2S,4S)-4-Hydroxy-2,3,4,5-tetrahydrodipicolinate. 2,3,4,5-Tetrahydrodipicolinate + NADP+ + H2O <=> (2S,4S)-4-Hydroxy-2,3,4,5-tetrahydrodipicolinate + NADPH + H+ (R04199, EC 1.17.1.8). Catalysed by 4-hydroxy-tetrahydrodipicolinate reductase: J4N02_10175.
2,3,4,5-Tetrahydrodipicolinate <=> N-Succinyl-2-L-amino-6-oxoheptanedioate. Succinyl-CoA + 2,3,4,5-Tetrahydrodipicolinate + H2O <=> CoA + N-Succinyl-2-L-amino-6-oxoheptanedioate (R04365, EC 2.3.1.117). Catalysed by 2,3,4,5-tetrahydropyridine-2,6-dicarboxylate N-succinyltransferase: dapD (J4N02_04925).
N-Succinyl-LL-2,6-diaminoheptanedioate <=> N-Succinyl-2-L-amino-6-oxoheptanedioate. N-Succinyl-LL-2,6-diaminoheptanedioate + 2-Oxoglutarate <=> N-Succinyl-2-L-amino-6-oxoheptanedioate + L-Glutamate (R04475, EC 2.6.1.17). Catalysed by acetylornithine/N-succinyldiaminopimelate aminotransferase: J4N02_09725.
Chloroacetaldehyde <=> Chloroacetic acid. Chloroacetaldehyde + NAD+ + H2O <=> Chloroacetic acid + NADH + H+ (R05286, EC 1.2.1.3). Catalysed by aldehyde dehydrogenase (NAD+): J4N02_12905.
trans-3-Chloroallyl aldehyde <=> trans-3-Chloroacrylic acid. trans-3-Chloroallyl aldehyde + H2O <=> trans-3-Chloroacrylic acid + 2 H+ (R05237, EC 1.2.1.3). Catalysed by aldehyde dehydrogenase (NAD+): J4N02_12905.
cis-3-Chloroallyl aldehyde <=> cis-3-Chloroacrylic acid. cis-3-Chloroallyl aldehyde + H2O <=> cis-3-Chloroacrylic acid + 2 H+ (R05238, EC 1.2.1.3). Catalysed by aldehyde dehydrogenase (NAD+): J4N02_12905.
3-(3-Hydroxyphenyl)propanoic acid <=> 3-(2,3-Dihydroxyphenyl)propanoate. 3-(3-Hydroxyphenyl)propanoic acid + Oxygen + NADH + H+ <=> 3-(2,3-Dihydroxyphenyl)propanoate + H2O + NAD+ (R06786, EC 1.14.13.127). Catalysed by 3-(3-hydroxy-phenyl)propionate hydroxylase: J4N02_02570.
Phenylpropanoate <=> cis-3-(Carboxy-ethyl)-3,5-cyclo-hexadiene-1,2-diol. Phenylpropanoate + Oxygen + NADH + H+ <=> cis-3-(Carboxy-ethyl)-3,5-cyclo-hexadiene-1,2-diol + NAD+ (R06782, EC 1.14.12.19). Catalysed by 3-phenylpropionate/trans-cinnamate dioxygenase ferredoxin reductase component: J4N02_00495, J4N02_00740; 3-phenylpropionate/trans-cinnamate dioxygenase ferredoxin component: J4N02_05935.
2-Phenylacetamide <=> Phenylacetic acid. 2-Phenylacetamide + H2O <=> Phenylacetic acid + Ammonia (R02540, EC 3.5.1.4). Catalysed by amidase: J4N02_12540.
Benzamide <=> Benzoate. Benzamide + H2O <=> Benzoate + Ammonia (R05590, EC 3.5.1.4). Catalysed by amidase: J4N02_12540.
Methanesulfonic acid <=> Sulfite. Methanesulfonic acid + Reduced FMN + Oxygen <=> FMN + Sulfite + H2O + Formaldehyde (R10206, EC 1.14.14.34, 1.14.14.5). Catalysed by FMN reductase: J4N02_01215, J4N02_02480.

Other genes on the map:
J4N02_03740: CoA transferase [K01796; EC 5.1.99.4]

This pathway is Microbial metabolism in diverse environments - Propioniciclava sp. MC1595.
KEGG pathway brt01120

Modules complete in this genome:
Pentose phosphate pathway (Pentose phosphate cycle) (M00004)
Pentose phosphate pathway, oxidative phase, glucose-6P => ribulose-5P (M00006)
Pentose phosphate pathway, non-oxidative phase, fructose-6P => ribose-5P (M00007)
Dissimilatory nitrate reduction, nitrate => ammonia (M00530)
Phosphate acetyltransferase-acetate kinase pathway, acetyl-CoA => acetate (M00579)
CAM (Crassulacean acid metabolism), dark (M00168)

Related pathways:
Glycolysis / Gluconeogenesis; Citrate cycle (TCA cycle); Pentose phosphate pathway; Fructose and mannose metabolism; Ascorbate and aldarate metabolism; Purine metabolism; Glycine, serine and threonine metabolism; Lysine biosynthesis; Lysine degradation; Tyrosine metabolism; Phenylalanine metabolism; Chlorocyclohexane and chlorobenzene degradation; Benzoate degradation; Fluorobenzoate degradation; Inositol phosphate metabolism; Pyruvate metabolism; Toluene degradation; Chloroalkane and chloroalkene degradation; Aminobenzoate degradation; Glyoxylate and dicarboxylate metabolism; Styrene degradation; Methane metabolism; Carbon fixation by Calvin cycle; Other carbon fixation pathways; Vitamin B6 metabolism; Nicotinate and nicotinamide metabolism; Nitrogen metabolism; Sulfur metabolism
